One subsystem of Path2Models BMID000000140268, a genome-scale metabolic model of Salmonella enterica subsp. enterica serovar Typhi str. Ty2: 25 reactions and 13 genes.
The model assigns no subsystems; reactions are grouped by the KEGG pathway of their KEGG reaction, so a group may be only a fragment of its pathway. Arrows are two-way because the pipeline did not curate directions.

- CoA + 3-oxohexanoyl-CoA ⇌ acetyl-CoA(4-) + butanoyl-CoA in the intracellular. butanoyl-CoA:acetyl-CoA C-butanoyltransferase (EC 2.3.1.155, 2.3.1.16, 2.3.1.9), encoded by t2929 or t0475 or t3316. KEGG R01177.
- CoA + 3-oxooctanoyl-CoA ⇌ acetyl-CoA(4-) + hexanoyl-CoA in the intracellular. Hexanoyl-CoA:acetyl-CoA C-acyltransferase (EC 2.3.1.155, 2.3.1.16, 2.3.1.9), encoded by t0475 or t3316. KEGG R04747.
- CoA + 3-oxodecanoyl-CoA ⇌ acetyl-CoA(4-) + octanoyl-CoA(4-) in the intracellular. Octanoyl-CoA:acetyl-CoA C-acyltransferase (EC 2.3.1.155, 2.3.1.16, 2.3.1.9), encoded by t0475 or t3316. KEGG R03778.
- CoA + 3-oxolauroyl-CoA ⇌ acetyl-CoA(4-) + decanoyl-CoA in the intracellular. Decanoyl-CoA:acetyl-CoA C-acyltransferase (EC 2.3.1.155, 2.3.1.16, 2.3.1.9), encoded by t0475 or t3316. KEGG R04742.
- CoA + 3-oxotetradecanoyl-CoA ⇌ acetyl-CoA(4-) + lauroyl-CoA(4-) in the intracellular. Lauroyl-CoA:acetyl-CoA C-acyltransferase (EC 2.3.1.155, 2.3.1.16, 2.3.1.9), encoded by t0475 or t3316. KEGG R03858.
- CoA + 3-oxopalmitoyl-CoA(4-) ⇌ acetyl-CoA(4-) + myristoyl-CoA(4-) in the intracellular. myristoyl-CoA:acetylCoA C-myristoyltransferase (EC 2.3.1.155, 2.3.1.16, 2.3.1.9), encoded by t0475 or t3316. KEGG R03991.
- H(+) + NADPH + trans-tetradec-2-enoyl-CoA ⇌ myristoyl-CoA(4-) + NADP(+) in the intracellular. trans-Tetradec-2-enoyl-CoA reductase (EC 1.3.1.38, 1.3.1.8), encoded by t2541. KEGG R03989.
- H(+) + (E)-hexadec-2-enoyl-CoA + NADPH ⇌ NADP(+) + palmitoyl-CoA in the intracellular. hexadecanoyl-CoA:NADP+ trans-2-oxidoreductase (EC 1.3.1.38, 1.3.1.8), encoded by t2541. KEGG R01278.
- H(+) + NADPH + trans-dodec-2-enoyl-CoA(4-) ⇌ lauroyl-CoA(4-) + NADP(+) in the intracellular. trans-Dodec-2-enoyl-CoA reductase (EC 1.3.1.38, 1.3.1.8), encoded by t2541. KEGG R03856.
- H(+) + trans-dec-2-enoyl-CoA + NADPH ⇌ decanoyl-CoA + NADP(+) in the intracellular. trans-Dec-2-enoyl-CoA reductase (EC 1.3.1.38, 1.3.1.8), encoded by t2541. KEGG R04753.
- H(+) + NADPH + trans-oct-2-enoyl-CoA ⇌ octanoyl-CoA(4-) + NADP(+) in the intracellular. trans-Oct-2-enoyl-CoA reductase (EC 1.3.1.38, 1.3.1.8), encoded by t2541. KEGG R03776.
- H(+) + NADPH + trans-hex-2-enoyl-CoA ⇌ NADP(+) + hexanoyl-CoA in the intracellular. trans-Hex-2-enoyl-CoA reductase (EC 1.3.1.38, 1.3.1.8), encoded by t2541. KEGG R06985.
- H2O + palmitoyl-CoA ⇌ H(+) + palmitate + CoA in the intracellular. Palmitoyl-CoA hydrolase (EC 3.1.2.2, 3.1.2.22), encoded by t1648 or t2395 or t2353 or t1059 or MetaCyc_GH9O_671_MONOMER or MetaCyc_GH9O_1506_MONOMER or MetaCyc_GH9O_2778_MONOMER. KEGG R01274.
- H(+) + NADH(2-) + 3-oxohexanoyl-CoA ⇌ (S)-3-hydroxyhexanoyl-CoA + NAD(+) in the intracellular. (S)-hydroxyhexanoyl-CoA:NAD+ oxidoreductase (EC 1.1.1.211, 1.1.1.35), encoded by t0476 or t3315. KEGG R04748.
- H2O + trans-hex-2-enoyl-CoA ⇌ (S)-3-hydroxyhexanoyl-CoA in the intracellular. (S)-Hydroxyhexanoyl-CoA hydro-lyase (EC 4.2.1.-, 4.2.1.17, 4.2.1.74), encoded by t0476 or t3315. KEGG R04749.
- H(+) + NADH(2-) + 3-oxooctanoyl-CoA ⇌ (S)-3-hydroxyoctanoyl-CoA + NAD(+) in the intracellular. (S)-hydroxyoctanoyl-CoA:NAD+ oxidoreductase (EC 1.1.1.211, 1.1.1.35), encoded by t0476 or t3315. KEGG R04745.
- H2O + trans-oct-2-enoyl-CoA ⇌ (S)-3-hydroxyoctanoyl-CoA in the intracellular. (S)-Hydroxyoctanoyl-CoA hydro-lyase (EC 4.2.1.17, 4.2.1.74), encoded by t0476 or t3315. KEGG R04746.
- H(+) + NADH(2-) + 3-oxodecanoyl-CoA ⇌ (S)-3-hydroxydecanoyl-CoA + NAD(+) in the intracellular. (S)-hydroxydecanoyl-CoA:NAD+ oxidoreductase (EC 1.1.1.211, 1.1.1.35), encoded by t0476 or t3315. KEGG R04743.
- H2O + trans-dec-2-enoyl-CoA ⇌ (S)-3-hydroxydecanoyl-CoA in the intracellular. (S)-Hydroxydecanoyl-CoA hydro-lyase (EC 4.2.1.17, 4.2.1.74), encoded by t0476 or t3315. KEGG R04744.
- H(+) + NADH(2-) + 3-oxolauroyl-CoA ⇌ (S)-3-hydroxylauroyl-CoA + NAD(+) in the intracellular. (S)-3-hydroxydodecanoyl-CoA:NAD+ oxidoreductase (EC 1.1.1.211, 1.1.1.35), encoded by t0476 or t3315. KEGG R04741.
- H2O + trans-dodec-2-enoyl-CoA(4-) ⇌ (S)-3-hydroxylauroyl-CoA in the intracellular. (S)-3-Hydroxydodecanoyl-CoA hydro-lyase (EC 4.2.1.17, 4.2.1.74), encoded by t0476 or t3315. KEGG R04170.
- H(+) + NADH(2-) + 3-oxotetradecanoyl-CoA ⇌ (S)-3-hydroxytetradecanoyl-CoA + NAD(+) in the intracellular. (S)-3-Hydroxytetradecanoyl-CoA:NAD+ oxidoreductase (EC 1.1.1.211, 1.1.1.35), encoded by t0476 or t3315. KEGG R04739.
- H2O + trans-tetradec-2-enoyl-CoA ⇌ (S)-3-hydroxytetradecanoyl-CoA in the intracellular. (S)-3-Hydroxytetradecanoyl-CoA hydro-lyase (EC 4.2.1.17, 4.2.1.74), encoded by t0476 or t3315. KEGG R04740.
- H(+) + NADH(2-) + 3-oxopalmitoyl-CoA(4-) ⇌ NAD(+) + (S)-3-hydroxypalmitoyl-CoA in the intracellular. (S)-3-Hydroxyhexadecanoyl-CoA:NAD+ oxidoreductase (EC 1.1.1.211, 1.1.1.35), encoded by t0476 or t3315. KEGG R04737.
- H2O + (E)-hexadec-2-enoyl-CoA ⇌ (S)-3-hydroxypalmitoyl-CoA in the intracellular. (S)-3-Hydroxyhexadecanoyl-CoA hydro-lyase (EC 4.2.1.17, 4.2.1.74), encoded by t0476 or t3315. KEGG R04738.

Subsystem: Fatty acid elongation